One subsystem of Astrocyte with PAP GSMM (SchroederLabWSU/ecMMU1868-TPS), a genome-scale metabolic model of Mus musculus: 9 reactions and 3 genes.

reaction | equation | compartment | EC | gene rule | PMID
Cytochrome P450 2C9 | H+ + Limonene + NADPH + Oxygen + 288.067 prot_D6RJ25 -> (-)-Trans-Carveol + H2O + NADP+ | cytoplasm | - | Cyp2c66 | -
Cytochrome P450 2C9 | H+ + Limonene + NADPH + Oxygen + 0.127567 prot_Q148B1 -> (-)-Trans-Carveol + H2O + NADP+ | cytoplasm | - | Cyp2c65 | -
Cytochrome P450 2C9 | H+ + Limonene + NADPH + Oxygen + 0.126443 prot_Q64458 -> (-)-Trans-Carveol + H2O + NADP+ | cytoplasm | - | Cyp2c29 | -
Cytochrome P450 2C9 | H+ + Limonene + NADPH + Oxygen + 288.067 prot_D6RJ25 -> H2O + NADP+ + Perillyl Alcohol | cytoplasm | 1.14.13.49 | Cyp2c66 | -
Cytochrome P450 2C9 | H+ + Limonene + NADPH + Oxygen + 0.127567 prot_Q148B1 -> H2O + NADP+ + Perillyl Alcohol | cytoplasm | 1.14.13.49 | Cyp2c65 | -
Cytochrome P450 2C9 | H+ + Limonene + NADPH + Oxygen + 0.126443 prot_Q64458 -> H2O + NADP+ + Perillyl Alcohol | cytoplasm | 1.14.13.49 | Cyp2c29 | -
Cytochrome P450 2C9 | (+)-Alpha-Pinene + H+ + NADPH + Oxygen + 288.067 prot_D6RJ25 -> Alpha-Pinene Oxide + H2O + NADP+ | cytoplasm | - | Cyp2c66 | -
Cytochrome P450 2C9 | (+)-Alpha-Pinene + H+ + NADPH + Oxygen + 0.127567 prot_Q148B1 -> Alpha-Pinene Oxide + H2O + NADP+ | cytoplasm | - | Cyp2c65 | -
Cytochrome P450 2C9 | (+)-Alpha-Pinene + H+ + NADPH + Oxygen + 0.126443 prot_Q64458 -> Alpha-Pinene Oxide + H2O + NADP+ | cytoplasm | - | Cyp2c29 | -

Subsystem: Limonene and pinene degradation